Glycolysis / Gluconeogenesis in Escherichia coli str. K-12 substr. MG1655
Subsystem of m9-EX_glyc_e:5.0-deletion_crpContext_Model (extrevaro/e-merlin), a genome-scale metabolic model of Escherichia coli str. K-12 substr. MG1655. It holds 21 reactions and 30 genes.
The model file names no subsystems; reactions are grouped by the subsystem or pathway that their identifiers have in BiGG, VMH, KEGG or MetaCyc, so a group may be only a fragment of its pathway.

- D-Glycerate 2-phosphate <-> H2O + Phosphoenolpyruvate in the cytosol. Enolase (EC 4.2.1.11), encoded by eno [b2779].
- ADP C10H12N5O10P2 + H+ + Phosphoenolpyruvate -> ATP C10H12N5O13P3 + Pyruvate in the cytosol. Pyruvate kinase (EC 2.7.1.40), encoded by pykF [b1676] or pykA [b1854].
- ATP C10H12N5O13P3 + H2O + Pyruvate -> AMP C10H12N5O7P + 2 H+ + Phosphoenolpyruvate + Phosphate in the cytosol. Phosphoenolpyruvate synthase (EC 2.7.9.2), encoded by ppsA [b1702].
- H2O + D-Glucose 1-phosphate -> D-Glucose + Phosphate in the periplasm. Glucose-1-phosphatase (EC 3.1.3.10), encoded by agp [b1002].
- D-Glycerate 2-phosphate <-> 3-Phospho-D-glycerate in the cytosol. Phosphoglycerate mutase (EC 5.4.2.1, 5.4.2.11, 5.4.2.12), encoded by gpmA [b0755] or gpmM [b3612] or ytjC [b4395].
- 3-Phospho-D-glycerate + ATP C10H12N5O13P3 <-> 3-Phospho-D-glyceroyl phosphate + ADP C10H12N5O10P2 in the cytosol. Phosphoglycerate kinase (EC 2.7.2.3), encoded by pgk [b2926].
- Glyceraldehyde 3-phosphate + NAD+ + Phosphate <-> 3-Phospho-D-glyceroyl phosphate + H+ + NADH in the cytosol. Glyceraldehyde-3-phosphate dehydrogenase (EC 1.2.1.12, 1.2.1.59), encoded by gapA [b1779].
- D-Fructose 6-phosphate <-> Glyceraldehyde 3-phosphate + Dihydroxyacetone in the cytosol. Fructose 6-phosphate aldolase (EC 4.1.2), encoded by fsaA [b0825] or fsaB [b3946].
- D-Fructose 1,6-bisphosphate <-> Glyceraldehyde 3-phosphate + Dihydroxyacetone phosphate in the cytosol. Fructose-bisphosphate aldolase (EC 4.1.2.13), encoded by ydjI [b1773] or fbaB [b2097] or fbaA [b2925].
- Dihydroxyacetone phosphate <-> Glyceraldehyde 3-phosphate in the cytosol. Triose-phosphate isomerase (EC 5.3.1.1), encoded by tpiA [b3919].
- D-Fructose 1,6-bisphosphate + H2O -> D-Fructose 6-phosphate + Phosphate in the cytosol. Fructose-bisphosphatase (EC 3.1.3.11), encoded by yggF [b2930] or glpX [b3925] or fbp [b4232].
- D-Glucose 6-phosphate <-> D-Fructose 6-phosphate in the cytosol. Glucose-6-phosphate isomerase (EC 5.3.1.9), encoded by pgi [b4025].
- D-Fructose 6-phosphate + ATP C10H12N5O13P3 -> ADP C10H12N5O10P2 + D-Fructose 1,6-bisphosphate + H+ in the cytosol. Phosphofructokinase (EC 2.7.1.11), encoded by pfkB [b1723] or pfkA [b3916].
- Glycogen C6H10O5 -> Branching glycogen in the cytosol. 1,4-alpha-glucan branching enzyme (glycogen -> bglycogen) (EC 2.4.1.18), encoded by glgB [b3432].
- Branching glycogen + Phosphate -> D-Glucose 1-phosphate in the cytosol. Glycogen phosphorylase (EC 2.4.1.1), encoded by malP [b3417] or glgP [b3428].
- ATP C10H12N5O13P3 + D-Glucose 1-phosphate + H+ -> ADPglucose C16H23N5O15P2 + Diphosphate in the cytosol. Glucose-1-phosphate adenylyltransferase (EC 2.7.7.27), encoded by glgC [b3430].
- ADPglucose C16H23N5O15P2 -> ADP C10H12N5O10P2 + Glycogen C6H10O5 + H+ in the cytosol. Glycogen synthase (ADPGlc) (EC 2.4.1.21), encoded by glgA [b3429].
- Glycogen C6H10O5 + Phosphate -> D-Glucose 1-phosphate in the cytosol. Glycogen phosphorylase, encoded by malP [b3417] or glgP [b3428].
- Branching glycogen -> Glycogen C6H10O5 in the cytosol. Glycogen debranching enzyme (bglycogen -> glycogen) (EC 2.4.1.18), encoded by glgX [b3431].
- D-Glucose 6-phosphate + H2O -> D-Glucose + Phosphate in the cytosol. Glucose-6-phosphate phosphatase (EC 3.1.3.58, 3.1.3.9), encoded by ybiV [b0822].
- ATP C10H12N5O13P3 + D-Glucose -> ADP C10H12N5O10P2 + D-Glucose 6-phosphate + H+ in the cytosol. Hexokinase (D-glucose:ATP) (EC 2.7.1.1, 2.7.1.2), encoded by glk [b2388].